NT5026 (franciscozorrilla/melanie_screen_GEMs): ATP-driven transport
Organism: an organism or community that the file does not name
4 reactions and 15 genes.
The model file names no subsystems; reactions are grouped by the subsystem or pathway that their identifiers have in BiGG, VMH, KEGG or MetaCyc, so a group may be only a fragment of its pathway.

- ATP [cytosol] + H2O [cytosol] + L-Arginine [extracellular space] -> ADP [cytosol] + L-Arginine [cytosol] + H+ [cytosol] + Phosphate [cytosol]. L-arginine transport via ABC system (EC 3.6.3.21), encoded by NZ_CP022464_2_4465 or (NZ_CP022464_2_4368 and NZ_CP022464_2_5729 and NZ_CP022464_2_5730).
- ATP [cytosol] + H2O [cytosol] + L-Lysine [extracellular space] -> ADP [cytosol] + H+ [cytosol] + L-Lysine [cytosol] + Phosphate [cytosol]. L-lysine transport via ABC system (EC 3.6.3.21), encoded by NZ_CP022464_2_4465.
- ATP [cytosol] + H2O [cytosol] + Raffinose [extracellular space] -> ADP [cytosol] + H+ [cytosol] + Phosphate [cytosol] + Raffinose [cytosol]. Raffinose transport via ABC system (import), encoded by NZ_CP022464_2_2760 and NZ_CP022464_2_3659.
- ATP [cytosol] + H2O [cytosol] + L-Threonine [extracellular space] -> ADP [cytosol] + H+ [cytosol] + Phosphate [cytosol] + L-Threonine [cytosol]. L-threonine transport via ABC system, encoded by (NZ_CP022464_2_1536 and NZ_CP022464_2_1538 and NZ_CP022464_2_1539 and NZ_CP022464_2_1587) or (NZ_CP022464_2_1309 and NZ_CP022464_2_1310 and NZ_CP022464_2_1311 and NZ_CP022464_2_2722 and NZ_CP022464_2_2723).

Genes: NZ_CP022464_2_4465, NZ_CP022464_2_4368, NZ_CP022464_2_5729, NZ_CP022464_2_5730, NZ_CP022464_2_2760, NZ_CP022464_2_3659, NZ_CP022464_2_1536, NZ_CP022464_2_1538, NZ_CP022464_2_1539, NZ_CP022464_2_1587, NZ_CP022464_2_1309, NZ_CP022464_2_1310, NZ_CP022464_2_1311, NZ_CP022464_2_2722, NZ_CP022464_2_2723